One subsystem of AGORA2 Bacillus cereus HuA2 3, a genome-scale metabolic model of Bacillus cereus HuA2 3, version 2.01: 18 reactions and 30 genes.

- L-aspartate + H2O + O2 => Hydrogen peroxide + Ammonium + Oxaloacetate in the cytosol. L-aspartate oxidase (EC 1.4.3.16), encoded by WP_001138523.1 or IG5_RS26275. MetaNetX MNXR81763.
- L-aspartate + Fumarate => H+ + Iminoaspartate + Succinate in the cytosol. L-aspartate oxidase (EC 1.4.3.16), no gene assigned.
- Dihydroxyacetone phosphate + Iminoaspartate => 2 H2O + phosphate + quinolinate(2-) in the cytosol. quinolinate synthase (EC 4.1.99.-), encoded by 1053202.3.5354.peg. MetaNetX MNXR84092.
- 2 H+ + 5-Phospho-alpha-D-ribose 1-diphosphate + quinolinate(2-) => CO2 + Nicotinate D-ribonucleotide + Diphosphate in the cytosol. Nicotinate-Nucleotide Diphosphorylase (Carboxylating) (EC 2.4.2.19), encoded by 1053202.3.5355.peg. Rhea 12736; KEGG R03348; MetaNetX MNXR101980.
- ATP + H+ + Nicotinate D-ribonucleotide => Deamino-NAD+ + Diphosphate in the cytosol. Nicotinate-Nucleotide Adenylyltransferase (EC 2.7.7.1, 2.7.7.18), encoded by 1053202.3.5259_4.peg. Rhea 22863; KEGG R03005; MetaNetX MNXR101978.
- ATP + Deamino-NAD+ + Ammonium => AMP + H+ + NAD+ + Diphosphate in the cytosol. NAD synthase (nh3) (EC 6.3.1.5, 6.3.5.1), encoded by 1053202.3.2824.peg. Rhea 21191; KEGG R00189; MetaNetX MNXR101897.
- 5,6-Dimethylbenzimidazole + Nicotinate D-ribonucleotide => N1-(5-Phospho-alpha-D-ribosyl)-5,6-dimethylbenzimidazole + H+ + Nicotinate in the cytosol. Nicotinate-nucleotide dimethylbenzimidazole phosphoribosyltransferase (EC 2.4.2.21), no gene assigned. MetaNetX MNXR3837.
- H+ + Nicotinate + 5-Phospho-alpha-D-ribose 1-diphosphate => Nicotinate D-ribonucleotide + Diphosphate in the cytosol. NAPRTase (EC 2.4.2.11), encoded by IG5_RS27545 or WP_001110354.1 or WP_000658377.1 or IG5_RS05545. MetaNetX MNXR101910.
- H2O + Nicotinate D-ribonucleotide => Nicotinate D-ribonucleoside + phosphate in the cytosol. Nicotinate D-Ribonucleotide Phosphohydrolase (EC 3.1.3.-, 3.1.3.5), encoded by IG5_RS19555 or IG5_RS24645. Rhea 30938; KEGG R03346; MetaNetX MNXR102027.
- H+ + Nicotinate + alpha-D-Ribose 1-phosphate <=> Nicotinate D-ribonucleoside + phosphate in the cytosol. nucleotide phosphatase (EC 2.4.2.1), encoded by (IG5_RS00180 or IG5_RS24575 or IG5_RS11620) or (WP_001078444.1 or WP_000110704.1). MetaNetX MNXR3856.
- H2O + NMN <=> Ammonium + Nicotinate D-ribonucleotide in the cytosol. Nicotinamide-D-Ribonucleotide Amidohydrolase (EC 3.5.1.42), encoded by IG5_RS17725 or WP_016091214.1 or IG5_RS19260 or IG5_RS20250 or WP_016091184.1 or WP_000346271.1. MetaNetX MNXR83456.
- L-aspartate + O2 => Hydrogen peroxide + H+ + Iminoaspartate in the cytosol. L-aspartate oxidase (EC 1.4.3.16), encoded by 1053202.3.5356.peg. MetaNetX MNXR81767.
- ATP + NAD+ => ADP + H+ + NADP+ in the cytosol. NAD Kinase (EC 2.7.1.23), encoded by WP_000673191.1 or IG5_RS10290. Rhea 18632; KEGG R00104; MetaNetX MNXR101882.
- dTTP + NAD+ => dTDP + H+ + NADP+ in the cytosol. NAD kinase (dTTP) (EC 2.7.1.23), encoded by WP_000673191.1 or IG5_RS10290. MetaNetX MNXR94325.
- ATP + H+ + NMN => NAD+ + Diphosphate in the cytosol. nicotinamide-nucleotide adenylyltransferase (EC 2.7.7.1, 2.7.7.18), encoded by IG5_RS25470 or IG5_RS25790. Rhea 21363; KEGG R00137; MetaNetX MNXR95841.
- ADP + H+ + NMN => ATP + N-Ribosylnicotinamide in the cytosol. NMN phosphatase (EC 3.1.3.2), encoded by IG5_RS23145. MetaNetX MNXR4644.
- phosphate + N-Ribosylnicotinamide <=> H+ + Nicotinamide + alpha-D-Ribose 1-phosphate in the cytosol. Purine-Nucleoside Phosphorylase (EC 2.4.2.-, 2.4.2.1), encoded by (IG5_RS11620 or IG5_RS00180 or IG5_RS24575) or IG5_RS24575 or (WP_000110704.1 or WP_001078444.1). KEGG R02294; MetaNetX MNXR103048.
- H2O + Nicotinamide => Nicotinate + Ammonium in the cytosol. nicotinamidase (EC 3.5.1.19), encoded by IG5_RS15345. MetaNetX MNXR83458.

Genes: WP_001138523.1, IG5_RS26275, 1053202.3.5356.peg, WP_000673191.1, IG5_RS10290, 1053202.3.2824.peg, IG5_RS27545, WP_001110354.1, WP_000658377.1, IG5_RS05545, IG5_RS25470, IG5_RS25790, IG5_RS23145, IG5_RS15345, 1053202.3.5259_4.peg, 1053202.3.5355.peg, IG5_RS00180, IG5_RS24575, IG5_RS11620, WP_001078444.1, WP_000110704.1, IG5_RS19555, IG5_RS24645, 1053202.3.5354.peg, IG5_RS17725, WP_016091214.1, IG5_RS19260, IG5_RS20250, WP_016091184.1, WP_000346271.1

Subsystem: NAD metabolism